Metabolic pathways - Winslowiella toletana (part 2 of 9)
KEGG pathway eto01100
Organism: Winslowiella toletana (Prokaryotes > Bacteria > Enterobacteria > Winslowiella)
Derived from the reference map by orthology, which does not show that the pathway is active here.

[Pentose phosphate pathway (Pentose phosphate cycle) (module M00004, complete in this genome)]
Step 1: beta-D-Glucose 6-phosphate <=> D-Glucono-1,5-lactone 6-phosphate. beta-D-Glucose 6-phosphate + NADP+ <=> D-Glucono-1,5-lactone 6-phosphate + NADPH + H+ (R02736, EC 1.1.1.363, 1.1.1.49). Catalysed by glucose-6-phosphate 1-dehydrogenase: zwf (RIN69_13255). Alternatively: beta-D-Glucose 6-phosphate + NAD+ <=> D-Glucono-1,5-lactone 6-phosphate + NADH + H+ (R10907, EC 1.1.1.363). Catalysed by glucose-6-phosphate 1-dehydrogenase: zwf.
Step 2: D-Glucono-1,5-lactone 6-phosphate <=> 6-Phospho-D-gluconate. D-Glucono-1,5-lactone 6-phosphate + H2O <=> 6-Phospho-D-gluconate (R02035, EC 3.1.1.31). Catalysed by 6-phosphogluconolactonase: pgl (RIN69_07535), RIN69_20240.
Step 3: 6-Phospho-D-gluconate <=> D-Ribulose 5-phosphate. 6-Phospho-D-gluconate + NADP+ <=> D-Ribulose 5-phosphate + CO2 + NADPH + H+ (R01528, EC 1.1.1.44). Catalysed by 6-phosphogluconate dehydrogenase: gndA (RIN69_14765). Alternatively: 6-Phospho-D-gluconate + NAD+ <=> D-Ribulose 5-phosphate + CO2 + NADH + H+ (R10221, EC 1.1.1.343). Catalysed by 6-phosphogluconate dehydrogenase: gndA.
Step 4: D-Ribulose 5-phosphate <=> D-Xylulose 5-phosphate (R01529, EC 5.1.3.1). Catalysed by ribulose-phosphate 3-epimerase: rpe (RIN69_01665).
Step 5: From the product of step 3: D-Ribulose 5-phosphate <=> D-Ribose 5-phosphate. D-Ribose 5-phosphate <=> D-Ribulose 5-phosphate (R01056, EC 5.3.1.6). Catalysed by ribose 5-phosphate isomerase A: rpiA (RIN69_18320); ribose 5-phosphate isomerase B: rpiB (RIN69_16385).
Step 6: D-Ribose 5-phosphate + D-Xylulose 5-phosphate <=> Sedoheptulose 7-phosphate + D-Glyceraldehyde 3-phosphate. Sedoheptulose 7-phosphate + D-Glyceraldehyde 3-phosphate <=> D-Ribose 5-phosphate + D-Xylulose 5-phosphate (R01641, EC 2.2.1.1). Catalysed by transketolase: tkt (RIN69_16395), tkt (RIN69_18360).
Step 7: Sedoheptulose 7-phosphate + D-Glyceraldehyde 3-phosphate <=> D-Erythrose 4-phosphate + D-Fructose 6-phosphate (R08575, EC 2.2.1.2). Catalysed by transaldolase: tal (RIN69_03560), tal (RIN69_16390).
Step 8: D-Erythrose 4-phosphate + D-Xylulose 5-phosphate <=> D-Fructose 6-phosphate + D-Glyceraldehyde 3-phosphate. D-Fructose 6-phosphate + D-Glyceraldehyde 3-phosphate <=> D-Erythrose 4-phosphate + D-Xylulose 5-phosphate (R01067, EC 2.2.1.1). Catalysed by transketolase: tkt.
Step 9: D-Fructose 6-phosphate <=> alpha-D-Glucose 6-phosphate. alpha-D-Glucose 6-phosphate <=> D-Fructose 6-phosphate (R13199, EC 5.3.1.9). Catalysed by glucose-6-phosphate isomerase: pgi (RIN69_20800).
Step 10: alpha-D-Glucose 6-phosphate <=> beta-D-Glucose 6-phosphate (R02739, EC 5.1.3.15, 5.3.1.9). Catalysed by glucose-6-phosphate 1-epimerase: RIN69_12780; glucose-6-phosphate isomerase: pgi.

[Valine/isoleucine biosynthesis, pyruvate => valine / 2-oxobutanoate => isoleucine (module M00019, complete in this genome)]
Step 1: Pyruvate <=> (S)-2-Acetolactate. (S)-2-Acetolactate + CO2 <=> 2 Pyruvate (R00226, EC 2.2.1.6). Catalysed by acetolactate synthase I/II/III large subunit: ilvI (RIN69_04075), RIN69_06285, RIN69_18370, RIN69_19315, ilvG (RIN69_21475), alsS (RIN69_22150); acetolactate synthase I/III small subunit: ilvN (RIN69_04080); acetolactate synthase II small subunit: ilvM (RIN69_21470).
Step 2: (S)-2-Acetolactate <=> 3-Hydroxy-3-methyl-2-oxobutanoic acid (R05071, EC 1.1.1.86). Catalysed by ketol-acid reductoisomerase: ilvC (RIN69_21445).
Step 3: 3-Hydroxy-3-methyl-2-oxobutanoic acid => (R)-2,3-Dihydroxy-3-methylbutanoate. (R)-2,3-Dihydroxy-3-methylbutanoate + NADP+ <=> 3-Hydroxy-3-methyl-2-oxobutanoic acid + NADPH + H+ (R04440, EC 1.1.1.86). Catalysed by ketol-acid reductoisomerase: ilvC.
* Alternative to steps 2-3: (S)-2-Acetolactate => (R)-2,3-Dihydroxy-3-methylbutanoate. (R)-2,3-Dihydroxy-3-methylbutanoate + NADP+ <=> (S)-2-Acetolactate + NADPH + H+ (R04439, EC 1.1.1.86). Catalysed by ketol-acid reductoisomerase: ilvC.
Step 4: (R)-2,3-Dihydroxy-3-methylbutanoate <=> 3-Methyl-2-oxobutanoic acid. (R)-2,3-Dihydroxy-3-methylbutanoate <=> 3-Methyl-2-oxobutanoic acid + H2O (R04441, EC 4.2.1.9). Catalysed by dihydroxy-acid dehydratase: ilvD (RIN69_21460).
Step 5: 3-Methyl-2-oxobutanoic acid <=> L-Valine. L-Valine + 2-Oxoglutarate <=> 3-Methyl-2-oxobutanoic acid + L-Glutamate (R01214, EC 2.6.1.42). Catalysed by branched-chain amino acid aminotransferase: ilvE (RIN69_21465).
Step 6: New starting compound: 2-Oxobutanoate <=> (S)-2-Aceto-2-hydroxybutanoate. Pyruvate + 2-Oxobutanoate <=> (S)-2-Aceto-2-hydroxybutanoate + CO2 (R08648, EC 2.2.1.6). Catalysed by acetolactate synthase I/II/III large subunit: ilvI, RIN69_06285, RIN69_18370, RIN69_19315, ilvG, alsS; acetolactate synthase I/III small subunit: ilvN; acetolactate synthase II small subunit: ilvM.
Step 7: (S)-2-Aceto-2-hydroxybutanoate <=> (R)-3-Hydroxy-3-methyl-2-oxopentanoate (R05069, EC 1.1.1.86). Catalysed by ketol-acid reductoisomerase: ilvC.
Step 8: (R)-3-Hydroxy-3-methyl-2-oxopentanoate => (R)-2,3-Dihydroxy-3-methylpentanoate. (R)-2,3-Dihydroxy-3-methylpentanoate + NADP+ <=> (R)-3-Hydroxy-3-methyl-2-oxopentanoate + NADPH + H+ (R05068, EC 1.1.1.86). Catalysed by ketol-acid reductoisomerase: ilvC.
Step 9: (R)-2,3-Dihydroxy-3-methylpentanoate <=> (S)-3-Methyl-2-oxopentanoic acid. (R)-2,3-Dihydroxy-3-methylpentanoate <=> (S)-3-Methyl-2-oxopentanoic acid + H2O (R05070, EC 4.2.1.9). Catalysed by dihydroxy-acid dehydratase: ilvD.
Step 10: (S)-3-Methyl-2-oxopentanoic acid <=> L-Isoleucine. L-Isoleucine + 2-Oxoglutarate <=> (S)-3-Methyl-2-oxopentanoic acid + L-Glutamate (R02199, EC 2.6.1.42). Catalysed by branched-chain amino acid aminotransferase: ilvE.

[Methionine salvage pathway (module M00034, complete in this genome)]
Step 1: L-Methionine <=> S-Adenosyl-L-methionine. Orthophosphate + Diphosphate + S-Adenosyl-L-methionine <=> ATP + L-Methionine + H2O (R00177, EC 2.5.1.6). Catalysed by S-adenosylmethionine synthetase: metK (RIN69_18450).
Step 2: S-Adenosyl-L-methionine <=> S-Adenosylmethioninamine. S-Adenosyl-L-methionine + H+ <=> S-Adenosylmethioninamine + CO2 (R00178, EC 4.1.1.50). Catalysed by S-adenosylmethionine decarboxylase: speD (RIN69_04365).
Step 3: S-Adenosylmethioninamine <=> 5'-Methylthioadenosine. S-Adenosylmethioninamine + Putrescine <=> 5'-Methylthioadenosine + Spermidine (R01920, EC 2.5.1.16). Catalysed by spermidine synthase: speE (RIN69_04370).
Step 4: 5'-Methylthioadenosine <=> 5-Methylthio-D-ribose. 5'-Methylthioadenosine + H2O <=> Adenine + 5-Methylthio-D-ribose (R01401, EC 3.2.2.9). Catalysed by adenosylhomocysteine nucleosidase: mtnN (RIN69_04505).
Step 5: 5-Methylthio-D-ribose <=> S-Methyl-5-thio-D-ribose 1-phosphate. ATP + 5-Methylthio-D-ribose <=> ADP + S-Methyl-5-thio-D-ribose 1-phosphate (R04143, EC 2.7.1.100). Catalysed by 5-methylthioribose kinase: mtnK (RIN69_04975).
* Alternative to steps 4-5: 5'-Methylthioadenosine <=> S-Methyl-5-thio-D-ribose 1-phosphate. 5'-Methylthioadenosine + Orthophosphate <=> Adenine + S-Methyl-5-thio-D-ribose 1-phosphate (R01402, EC 2.4.2.28). Catalysed by purine-nucleoside/S-methyl-5'-thioadenosine phosphorylase / adenosine deaminase: yfiH (RIN69_17455), RIN69_19380.
Step 6: S-Methyl-5-thio-D-ribose 1-phosphate <=> S-Methyl-5-thio-D-ribulose 1-phosphate (R04420, EC 5.3.1.23). Catalysed by methylthioribose-1-phosphate isomerase: mtnA (RIN69_04970).
Step 7: S-Methyl-5-thio-D-ribulose 1-phosphate <=> 2,3-Diketo-5-methylthiopentyl-1-phosphate. S-Methyl-5-thio-D-ribulose 1-phosphate <=> 2,3-Diketo-5-methylthiopentyl-1-phosphate + H2O (R07392, EC 4.2.1.109). Catalysed by methylthioribulose-1-phosphate dehydratase: RIN69_04955.
Step 8: 2,3-Diketo-5-methylthiopentyl-1-phosphate <=> 2-Hydroxy-3-keto-5-methylthiopentenyl-1-phosphate. Reaction R07393. No gene is listed for this step.
Step 9: 2-Hydroxy-3-keto-5-methylthiopentenyl-1-phosphate <=> 1,2-Dihydroxy-5-(methylthio)pent-1-en-3-one. Reaction R07394. No gene is listed for this step.
* Alternative to steps 8-9: 2,3-Diketo-5-methylthiopentyl-1-phosphate <=> 1,2-Dihydroxy-5-(methylthio)pent-1-en-3-one. 2,3-Diketo-5-methylthiopentyl-1-phosphate + H2O <=> 1,2-Dihydroxy-5-(methylthio)pent-1-en-3-one + Orthophosphate (R07395, EC 3.1.3.77). Catalysed by enolase-phosphatase E1: mtnC (RIN69_04960).
Step 10: 1,2-Dihydroxy-5-(methylthio)pent-1-en-3-one <=> 4-Methylthio-2-oxobutanoic acid. 1,2-Dihydroxy-5-(methylthio)pent-1-en-3-one + Oxygen <=> 4-Methylthio-2-oxobutanoic acid + Formate (R07364, EC 1.13.11.54). Catalysed by 1,2-dihydroxy-3-keto-5-methylthiopentene dioxygenase: RIN69_04965.
Step 11: 4-Methylthio-2-oxobutanoic acid <=> L-Methionine. 4-Methylthio-2-oxobutanoic acid + L-Glutamate <=> L-Methionine + 2-Oxoglutarate (R07396, EC 2.6.1.57). Catalysed by aromatic-amino-acid transaminase: RIN69_20615.

[Heme biosynthesis, plants and bacteria, glutamate => heme (module M00121, complete in this genome)]
Step 1: L-Glutamate <=> L-Glutamyl-tRNA(Glu). tRNA(Glu) + L-Glutamate + ATP <=> L-Glutamyl-tRNA(Glu) + Diphosphate + AMP (R05578, EC 6.1.1.17). Catalysed by glutamyl-tRNA synthetase: gltX (RIN69_16190).
Step 2: L-Glutamyl-tRNA(Glu) <=> (S)-4-Amino-5-oxopentanoate. L-Glutamyl-tRNA(Glu) + NADPH + H+ <=> (S)-4-Amino-5-oxopentanoate + tRNA(Glu) + NADP+ (R04109, EC 1.2.1.70). Catalysed by glutamyl-tRNA reductase: hemA (RIN69_10185).
Step 3: (S)-4-Amino-5-oxopentanoate <=> 5-Aminolevulinate. 5-Aminolevulinate <=> (S)-4-Amino-5-oxopentanoate (R02272, EC 5.4.3.8). Catalysed by glutamate-1-semialdehyde 2,1-aminomutase: hemL (RIN69_04485).
Step 4: 5-Aminolevulinate <=> Porphobilinogen. 2 5-Aminolevulinate <=> Porphobilinogen + 2 H2O (R00036, EC 4.2.1.24). Catalysed by porphobilinogen synthase: hemB (RIN69_21150).
Step 5: Porphobilinogen <=> Hydroxymethylbilane. 4 Porphobilinogen + H2O <=> Hydroxymethylbilane + 4 Ammonia (R00084, EC 2.5.1.61). Catalysed by hydroxymethylbilane synthase: hemC (RIN69_21315).
Step 6: Hydroxymethylbilane <=> Uroporphyrinogen III. Hydroxymethylbilane <=> Uroporphyrinogen III + H2O (R03165, EC 4.2.1.75). Catalysed by uroporphyrinogen-III synthase: hemD (RIN69_21320).
Step 7: Uroporphyrinogen III <=> Coproporphyrinogen III. Uroporphyrinogen III <=> Coproporphyrinogen III + 4 CO2 (R03197, EC 4.1.1.37). Catalysed by uroporphyrinogen decarboxylase: hemE (RIN69_20910).
Step 8: Coproporphyrinogen III <=> Protoporphyrinogen IX. Coproporphyrinogen III + Oxygen <=> Protoporphyrinogen IX + 2 CO2 + 2 H2O (R03220, EC 1.3.3.3). Catalysed by coproporphyrinogen III oxidase: hemF (RIN69_16345). Alternatively: Coproporphyrinogen III + 2 S-Adenosyl-L-methionine <=> Protoporphyrinogen IX + 2 CO2 + 2 L-Methionine + 2 5'-Deoxyadenosine (R06895, EC 1.3.98.3). Catalysed by oxygen-independent coproporphyrinogen III oxidase: hemN (RIN69_22050).
Step 9: Protoporphyrinogen IX <=> Protoporphyrin. Protoporphyrinogen IX + 3 Quinone <=> Protoporphyrin + 3 Hydroquinone (R09489, EC 1.3.5.3). Catalysed by menaquinone-dependent protoporphyrinogen oxidase: hemG (RIN69_21105).
Step 10: Protoporphyrin <=> Heme. Protoporphyrin + Fe2+ <=> Heme + 2 H+ (R00310, EC 4.98.1.1). Catalysed by protoporphyrin/coproporphyrin ferrochelatase: hemH (RIN69_05840).

[Histidine biosynthesis, PRPP => histidine (module M00026, complete in this genome)]
Step 1: 5-Phospho-alpha-D-ribose 1-diphosphate <=> 1-(5-Phospho-D-ribosyl)-ATP. 1-(5-Phospho-D-ribosyl)-ATP + Diphosphate <=> ATP + 5-Phospho-alpha-D-ribose 1-diphosphate (R01071, EC 2.4.2.17). Catalysed by ATP phosphoribosyltransferase: hisG (RIN69_14720).
Step 2: 1-(5-Phospho-D-ribosyl)-ATP <=> Phosphoribosyl-AMP. 1-(5-Phospho-D-ribosyl)-ATP + H2O <=> Phosphoribosyl-AMP + Diphosphate (R04035, EC 3.6.1.31). Catalysed by phosphoribosyl-AMP cyclohydrolase / phosphoribosyl-ATP pyrophosphohydrolase: hisIE (RIN69_14755).
Step 3: Phosphoribosyl-AMP <=> 5-(5-Phospho-D-ribosylaminoformimino)-1-(5-phosphoribosyl)-imidazole-4-carboxamide. Phosphoribosyl-AMP + H2O <=> 5-(5-Phospho-D-ribosylaminoformimino)-1-(5-phosphoribosyl)-imidazole-4-carboxamide (R04037, EC 3.5.4.19). Catalysed by phosphoribosyl-AMP cyclohydrolase / phosphoribosyl-ATP pyrophosphohydrolase: hisIE.
Step 4: 5-(5-Phospho-D-ribosylaminoformimino)-1-(5-phosphoribosyl)-imidazole-4-carboxamide <=> N-(5'-Phospho-D-1'-ribulosylformimino)-5-amino-1-(5''-phospho-D-ribosyl)-4-imidazolecarboxamide (R04640, EC 5.3.1.16). Catalysed by phosphoribosylformimino-5-aminoimidazole carboxamide ribotide isomerase: hisA (RIN69_14745).
Step 5: N-(5'-Phospho-D-1'-ribulosylformimino)-5-amino-1-(5''-phospho-D-ribosyl)-4-imidazolecarboxamide <=> D-erythro-1-(Imidazol-4-yl)glycerol 3-phosphate. N-(5'-Phospho-D-1'-ribulosylformimino)-5-amino-1-(5''-phospho-D-ribosyl)-4-imidazolecarboxamide + L-Glutamine <=> D-erythro-1-(Imidazol-4-yl)glycerol 3-phosphate + 1-(5'-Phosphoribosyl)-5-amino-4-imidazolecarboxamide + L-Glutamate (R04558, EC 4.3.2.10). Catalysed by imidazole glycerol-phosphate synthase subunit HisF: hisF (RIN69_14750); imidazole glycerol-phosphate synthase subunit HisH: hisH (RIN69_14740).
Step 6: D-erythro-1-(Imidazol-4-yl)glycerol 3-phosphate <=> 3-(Imidazol-4-yl)-2-oxopropyl phosphate. D-erythro-1-(Imidazol-4-yl)glycerol 3-phosphate <=> 3-(Imidazol-4-yl)-2-oxopropyl phosphate + H2O (R03457, EC 4.2.1.19). Catalysed by imidazoleglycerol-phosphate dehydratase / histidinol-phosphatase: hisB (RIN69_14735).
Step 7: 3-(Imidazol-4-yl)-2-oxopropyl phosphate <=> L-Histidinol phosphate. L-Histidinol phosphate + 2-Oxoglutarate <=> 3-(Imidazol-4-yl)-2-oxopropyl phosphate + L-Glutamate (R03243, EC 2.6.1.9). Catalysed by histidinol-phosphate aminotransferase: hisC (RIN69_14730).
Step 8: L-Histidinol phosphate <=> L-Histidinol. L-Histidinol phosphate + H2O <=> L-Histidinol + Orthophosphate (R03013, EC 3.1.3.15). Catalysed by imidazoleglycerol-phosphate dehydratase / histidinol-phosphatase: hisB; histidinol-phosphatase: hisN (RIN69_09910); histidinol-phosphatase: RIN69_08015.
Step 9: L-Histidinol <=> L-Histidinal. L-Histidinol + NAD+ <=> L-Histidinal + NADH + H+ (R03012, EC 1.1.1.23). Catalysed by histidinol dehydrogenase: hisD (RIN69_14725).
Step 10: L-Histidinal <=> L-Histidine. L-Histidinal + H2O + NAD+ <=> L-Histidine + NADH + H+ (R01163, EC 1.1.1.23). Catalysed by histidinol dehydrogenase: hisD.

[KDO2-lipid A biosynthesis, Raetz pathway, LpxL-LpxM type (module M00060, complete in this genome)]
Step 1: UDP-N-acetyl-alpha-D-glucosamine <=> UDP-3-O-(3-hydroxytetradecanoyl)-N-acetylglucosamine. (3R)-3-Hydroxytetradecanoyl-[acyl-carrier protein] + UDP-N-acetyl-alpha-D-glucosamine <=> Acyl-carrier protein + UDP-3-O-(3-hydroxytetradecanoyl)-N-acetylglucosamine (R04567, EC 2.3.1.129). Catalysed by UDP-N-acetylglucosamine acyltransferase: lpxA (RIN69_04605).
Step 2: UDP-3-O-(3-hydroxytetradecanoyl)-N-acetylglucosamine <=> UDP-3-O-(3-hydroxytetradecanoyl)-D-glucosamine. UDP-3-O-(3-hydroxytetradecanoyl)-N-acetylglucosamine + H2O <=> UDP-3-O-(3-hydroxytetradecanoyl)-D-glucosamine + Acetate (R04587, EC 3.5.1.108). Catalysed by UDP-3-O-[3-hydroxymyristoyl] N-acetylglucosamine deacetylase: lpxC (RIN69_04165).
Step 3: UDP-3-O-(3-hydroxytetradecanoyl)-D-glucosamine <=> UDP-2,3-bis(3-hydroxytetradecanoyl)glucosamine. UDP-3-O-(3-hydroxytetradecanoyl)-D-glucosamine + (3R)-3-Hydroxytetradecanoyl-[acyl-carrier protein] <=> UDP-2,3-bis(3-hydroxytetradecanoyl)glucosamine + Acyl-carrier protein (R04550, EC 2.3.1.191). Catalysed by UDP-3-O-[3-hydroxymyristoyl] glucosamine N-acyltransferase: lpxD (RIN69_04595).
Step 4: UDP-2,3-bis(3-hydroxytetradecanoyl)glucosamine <=> Lipid X. UDP-2,3-bis(3-hydroxytetradecanoyl)glucosamine + H2O <=> UMP + Lipid X (R04549, EC 3.6.1.54). Catalysed by UDP-2,3-diacylglucosamine hydrolase: lpxH (RIN69_05950).
Step 5: UDP-2,3-bis(3-hydroxytetradecanoyl)glucosamine + Lipid X <=> Lipid A disaccharide. UDP-2,3-bis(3-hydroxytetradecanoyl)glucosamine + Lipid X <=> UDP + Lipid A disaccharide (R04606, EC 2.4.1.182). Catalysed by lipid-A-disaccharide synthase: lpxB (RIN69_04610).
Step 6: Lipid A disaccharide <=> 2,3,2'3'-Tetrakis(3-hydroxytetradecanoyl)-D-glucosaminyl-1,6-beta-D-glucosamine 1,4'-bisphosphate. ATP + Lipid A disaccharide <=> ADP + 2,3,2'3'-Tetrakis(3-hydroxytetradecanoyl)-D-glucosaminyl-1,6-beta-D-glucosamine 1,4'-bisphosphate (R04657, EC 2.7.1.130). Catalysed by tetraacyldisaccharide 4'-kinase: lpxK (RIN69_08290).
Step 7: 2,3,2'3'-Tetrakis(3-hydroxytetradecanoyl)-D-glucosaminyl-1,6-beta-D-glucosamine 1,4'-bisphosphate <=> 3-Deoxy-D-manno-octulosonyl-lipid IV(A). 2,3,2'3'-Tetrakis(3-hydroxytetradecanoyl)-D-glucosaminyl-1,6-beta-D-glucosamine 1,4'-bisphosphate + CMP-3-deoxy-D-manno-octulosonate <=> 3-Deoxy-D-manno-octulosonyl-lipid IV(A) + CMP (R04658, EC 2.4.99.12). Catalysed by 3-deoxy-D-manno-octulosonic-acid transferase: waaA (RIN69_21850).
Step 8: 3-Deoxy-D-manno-octulosonyl-lipid IV(A) <=> KDO2-lipid IVA. 3-Deoxy-D-manno-octulosonyl-lipid IV(A) + CMP-3-deoxy-D-manno-octulosonate <=> KDO2-lipid IVA + CMP (R05074, EC 2.4.99.13). Catalysed by 3-deoxy-D-manno-octulosonic-acid transferase: waaA.
Step 9: KDO2-lipid IVA <=> Lauroyl-KDO2-lipid IV(A). Dodecanoyl-[acyl-carrier protein] + KDO2-lipid IVA <=> Lauroyl-KDO2-lipid IV(A) + Acyl-carrier protein (R05146, EC 2.3.1.241). Catalysed by Kdo2-lipid IVA lauroyltransferase/acyltransferase: RIN69_09215.
Step 10: Lauroyl-KDO2-lipid IV(A) <=> KDO2-lipid A. Tetradecanoyl-[acp] + Lauroyl-KDO2-lipid IV(A) <=> KDO2-lipid A + Acyl-carrier protein (R05075, EC 2.3.1.243). Catalysed by lauroyl-Kdo2-lipid IVA myristoyltransferase: lpxM (RIN69_13295).

[Glycolysis (Embden-Meyerhof pathway), glucose => pyruvate (module M00001, complete in this genome)]
Step 1: alpha-D-Glucose <=> alpha-D-Glucose 6-phosphate. ATP + alpha-D-Glucose <=> ADP + alpha-D-Glucose 6-phosphate (R01786, EC 2.7.1.2). Catalysed by glucokinase: glk (RIN69_16140).
Step 2: alpha-D-Glucose 6-phosphate <=> D-Fructose 6-phosphate. Reaction R13199 (pgi), as in step 9 of module M00004.
Step 3: D-Fructose 6-phosphate <=> D-Fructose 1,6-bisphosphate. ATP + D-Fructose 6-phosphate <=> ADP + D-Fructose 1,6-bisphosphate (R00756, EC 2.7.1.11). Catalysed by 6-phosphofructokinase 1: RIN69_04740, pfkA (RIN69_21715).
Step 4: D-Fructose 1,6-bisphosphate <=> Glycerone phosphate + D-Glyceraldehyde 3-phosphate (R01068, EC 4.1.2.13). Catalysed by fructose-bisphosphate aldolase, class II: fbaA (RIN69_18345); fructose-bisphosphate aldolase, class I: fbaB (RIN69_14980).
Step 5: Glycerone phosphate <=> D-Glyceraldehyde 3-phosphate. D-Glyceraldehyde 3-phosphate <=> Glycerone phosphate (R01015, EC 5.3.1.1). Catalysed by triosephosphate isomerase (TIM): RIN69_16370, tpiA (RIN69_21700).
Step 6: D-Glyceraldehyde 3-phosphate <=> 3-Phospho-D-glyceroyl phosphate. D-Glyceraldehyde 3-phosphate + Orthophosphate + NAD+ <=> 3-Phospho-D-glyceroyl phosphate + NADH + H+ (R01061, EC 1.2.1.12). Catalysed by glyceraldehyde 3-phosphate dehydrogenase (phosphorylating): gapA (RIN69_12775).
Step 7: 3-Phospho-D-glyceroyl phosphate <=> 3-Phospho-D-glycerate. ATP + 3-Phospho-D-glycerate <=> ADP + 3-Phospho-D-glyceroyl phosphate (R01512, EC 2.7.2.3). Catalysed by phosphoglycerate kinase: pgk (RIN69_18350).
Step 8: 3-Phospho-D-glycerate <=> 2-Phospho-D-glycerate. 2-Phospho-D-glycerate <=> 3-Phospho-D-glycerate (R01518, EC 5.4.2.11). Catalysed by 2,3-bisphosphoglycerate-dependent phosphoglycerate mutase: gpmA (RIN69_07415); 2,3-bisphosphoglycerate-dependent phosphoglycerate mutase: gpmB (RIN69_03510).
Step 9: 2-Phospho-D-glycerate <=> Phosphoenolpyruvate. 2-Phospho-D-glycerate <=> Phosphoenolpyruvate + H2O (R00658, EC 4.2.1.11). Catalysed by enolase 1/2/3: eno (RIN69_17825).
Step 10: Phosphoenolpyruvate <=> Pyruvate. ATP + Pyruvate <=> ADP + Phosphoenolpyruvate (R00200, EC 2.7.1.40). Catalysed by pyruvate kinase: pykF (RIN69_10685), pyk (RIN69_13265).

[Lysine biosynthesis, succinyl-DAP pathway, aspartate => lysine (module M00016, complete in this genome)]
Step 1: L-Aspartate <=> 4-Phospho-L-aspartate. ATP + L-Aspartate <=> ADP + 4-Phospho-L-aspartate (R00480, EC 2.7.2.4). Catalysed by aspartate kinase: lysC (RIN69_20805); bifunctional aspartokinase / homoserine dehydrogenase 1: thrA (RIN69_03540); bifunctional aspartokinase / homoserine dehydrogenase 2: RIN69_21610.
Step 2: 4-Phospho-L-aspartate <=> L-Aspartate 4-semialdehyde. L-Aspartate 4-semialdehyde + Orthophosphate + NADP+ <=> 4-Phospho-L-aspartate + NADPH + H+ (R02291, EC 1.2.1.11). Catalysed by aspartate-semialdehyde dehydrogenase: asd (RIN69_01440).
Step 3: L-Aspartate 4-semialdehyde <=> (2S,4S)-4-Hydroxy-2,3,4,5-tetrahydrodipicolinate. L-Aspartate 4-semialdehyde + Pyruvate <=> (2S,4S)-4-Hydroxy-2,3,4,5-tetrahydrodipicolinate + H2O (R10147, EC 4.3.3.7). Catalysed by 4-hydroxy-tetrahydrodipicolinate synthase: RIN69_04325, dapA (RIN69_16505).
Step 4: (2S,4S)-4-Hydroxy-2,3,4,5-tetrahydrodipicolinate <=> 2,3,4,5-Tetrahydrodipicolinate. 2,3,4,5-Tetrahydrodipicolinate + NAD+ + H2O <=> (2S,4S)-4-Hydroxy-2,3,4,5-tetrahydrodipicolinate + NADH + H+ (R04198, EC 1.17.1.8). Catalysed by 4-hydroxy-tetrahydrodipicolinate reductase: dapB (RIN69_03630). Alternatively: 2,3,4,5-Tetrahydrodipicolinate + NADP+ + H2O <=> (2S,4S)-4-Hydroxy-2,3,4,5-tetrahydrodipicolinate + NADPH + H+ (R04199, EC 1.17.1.8). Catalysed by 4-hydroxy-tetrahydrodipicolinate reductase: dapB.
Step 5: 2,3,4,5-Tetrahydrodipicolinate <=> N-Succinyl-2-L-amino-6-oxoheptanedioate. Succinyl-CoA + 2,3,4,5-Tetrahydrodipicolinate + H2O <=> CoA + N-Succinyl-2-L-amino-6-oxoheptanedioate (R04365, EC 2.3.1.117). Catalysed by 2,3,4,5-tetrahydropyridine-2,6-dicarboxylate N-succinyltransferase: dapD (RIN69_04530).
Step 6: N-Succinyl-2-L-amino-6-oxoheptanedioate <=> N-Succinyl-LL-2,6-diaminoheptanedioate. N-Succinyl-LL-2,6-diaminoheptanedioate + 2-Oxoglutarate <=> N-Succinyl-2-L-amino-6-oxoheptanedioate + L-Glutamate (R04475, EC 2.6.1.17). Catalysed by acetylornithine/N-succinyldiaminopimelate aminotransferase: RIN69_01735.
Step 7: N-Succinyl-LL-2,6-diaminoheptanedioate <=> LL-2,6-Diaminoheptanedioate. N-Succinyl-LL-2,6-diaminoheptanedioate + H2O <=> Succinate + LL-2,6-Diaminoheptanedioate (R02734, EC 3.5.1.18). Catalysed by succinyl-diaminopimelate desuccinylase: dapE (RIN69_16470).
Step 8: LL-2,6-Diaminoheptanedioate <=> meso-2,6-Diaminoheptanedioate (R02735, EC 5.1.1.7). Catalysed by diaminopimelate epimerase: dapF (RIN69_21300).
Step 9: meso-2,6-Diaminoheptanedioate <=> L-Lysine. meso-2,6-Diaminoheptanedioate <=> L-Lysine + CO2 (R00451, EC 4.1.1.20). Catalysed by diaminopimelate decarboxylase: lysA (RIN69_18150).

[Methionine biosynthesis, aspartate => homoserine => methionine (module M00017, complete in this genome)]
Step 1: L-Aspartate <=> 4-Phospho-L-aspartate. Reaction R00480 (lysC, thrA, RIN69_21610), as in step 1 of module M00016.
Step 2: 4-Phospho-L-aspartate <=> L-Aspartate 4-semialdehyde. Reaction R02291 (asd), as in step 2 of module M00016.
Step 3: L-Aspartate 4-semialdehyde <=> L-Homoserine. L-Homoserine + NAD+ <=> L-Aspartate 4-semialdehyde + NADH + H+ (R01773, EC 1.1.1.3). Catalysed by bifunctional aspartokinase / homoserine dehydrogenase 1: thrA; bifunctional aspartokinase / homoserine dehydrogenase 2: RIN69_21610. Alternatively: L-Homoserine + NADP+ <=> L-Aspartate 4-semialdehyde + NADPH + H+ (R01775, EC 1.1.1.3). Catalysed by bifunctional aspartokinase / homoserine dehydrogenase 1: thrA; bifunctional aspartokinase / homoserine dehydrogenase 2: RIN69_21610.
Step 4: L-Homoserine <=> O-Succinyl-L-homoserine. Succinyl-CoA + L-Homoserine <=> CoA + O-Succinyl-L-homoserine (R01777, EC 2.3.1.46). Catalysed by homoserine O-succinyltransferase/O-acetyltransferase: metA (RIN69_20855).
Step 5: O-Succinyl-L-homoserine <=> L-Cystathionine. O-Succinyl-L-homoserine + L-Cysteine <=> L-Cystathionine + Succinate (R03260, EC 2.5.1.48). Catalysed by cystathionine gamma-synthase: metB (RIN69_21615).
Step 6: From the product of step 3: L-Homoserine <=> O-Phospho-L-homoserine. ATP + L-Homoserine <=> ADP + O-Phospho-L-homoserine (R01771, EC 2.7.1.39). Catalysed by homoserine kinase: thrB (RIN69_03545).
Step 7: O-Phospho-L-homoserine <=> L-Cystathionine. Reaction R13363. No gene is listed for this step.
Step 8: L-Cystathionine <=> L-Homocysteine. L-Cystathionine + H2O <=> L-Homocysteine + Ammonia + Pyruvate (R01286, EC 4.4.1.13). Catalysed by cysteine-S-conjugate beta-lyase: metC (RIN69_18895); cysteine-S-conjugate beta-lyase: RIN69_11070, RIN69_13380.
Step 9: L-Homocysteine <=> L-Methionine. 5-Methyltetrahydrofolate + L-Homocysteine <=> Tetrahydrofolate + L-Methionine (R00946, EC 2.1.1.13). Catalysed by 5-methyltetrahydrofolate--homocysteine methyltransferase: metH (RIN69_20825). Alternatively: 5-Methyltetrahydropteroyltri-L-glutamate + L-Homocysteine <=> Tetrahydropteroyltri-L-glutamate + L-Methionine (R04405, EC 2.1.1.14). Catalysed by 5-methyltetrahydropteroyltriglutamate--homocysteine methyltransferase: RIN69_20220, metE (RIN69_21205).

[Pimeloyl-ACP biosynthesis, BioC-BioH pathway, malonyl-ACP => pimeloyl-ACP (module M00572, complete in this genome)]
Step 1: Malonyl-[acyl-carrier protein] <=> Malonyl-[acp] methyl ester. S-Adenosyl-L-methionine + Malonyl-[acyl-carrier protein] <=> S-Adenosyl-L-homocysteine + Malonyl-[acp] methyl ester (R09543, EC 2.1.1.197). Catalysed by malonyl-CoA O-methyltransferase: bioC (RIN69_07570).
Step 2: Malonyl-[acp] methyl ester <=> 3-Ketoglutaryl-[acp] methyl ester. Malonyl-[acp] methyl ester + Malonyl-[acyl-carrier protein] <=> 3-Ketoglutaryl-[acp] methyl ester + CO2 + Acyl-carrier protein (R10115, EC 2.3.1.179, 2.3.1.41). Catalysed by 3-oxoacyl-[acyl-carrier-protein] synthase I: RIN69_09130, fabB; 3-oxoacyl-[acyl-carrier-protein] synthase II: RIN69_00290, RIN69_09145, fabF.
Step 3: 3-Ketoglutaryl-[acp] methyl ester <=> 3-Hydroxyglutaryl-[acp] methyl ester. 3-Ketoglutaryl-[acp] methyl ester + NADPH + H+ <=> 3-Hydroxyglutaryl-[acp] methyl ester + NADP+ (R10116, EC 1.1.1.100). Catalysed by 3-oxoacyl-[acyl-carrier protein] reductase: RIN69_00275, RIN69_08840, RIN69_09140, fabG.
Step 4: 3-Hydroxyglutaryl-[acp] methyl ester <=> Enoylglutaryl-[acp] methyl ester. 3-Hydroxyglutaryl-[acp] methyl ester <=> Enoylglutaryl-[acp] methyl ester + H2O (R10117, EC 4.2.1.59). Catalysed by 3-hydroxyacyl-[acyl-carrier-protein] dehydratase: fabZ.
Step 5: Enoylglutaryl-[acp] methyl ester <=> Glutaryl-[acp] methyl ester. Enoylglutaryl-[acp] methyl ester + NADPH + H+ <=> Glutaryl-[acp] methyl ester + NADP+ (R10118, EC 1.3.1.10). Catalysed by enoyl-[acyl-carrier protein] reductase I: fabI.
Step 6: Glutaryl-[acp] methyl ester <=> 3-Ketopimeloyl-[acp] methyl ester. Glutaryl-[acp] methyl ester + Malonyl-[acyl-carrier protein] <=> 3-Ketopimeloyl-[acp] methyl ester + CO2 + Acyl-carrier protein (R10119, EC 2.3.1.179, 2.3.1.41). Catalysed by 3-oxoacyl-[acyl-carrier-protein] synthase I: RIN69_09130, fabB; 3-oxoacyl-[acyl-carrier-protein] synthase II: RIN69_00290, RIN69_09145, fabF.
Step 7: 3-Ketopimeloyl-[acp] methyl ester <=> 3-Hydroxypimeloyl-[acp] methyl ester. 3-Ketopimeloyl-[acp] methyl ester + NADPH + H+ <=> 3-Hydroxypimeloyl-[acp] methyl ester + NADP+ (R10120, EC 1.1.1.100). Catalysed by 3-oxoacyl-[acyl-carrier protein] reductase: RIN69_00275, RIN69_08840, RIN69_09140, fabG.
Step 8: 3-Hydroxypimeloyl-[acp] methyl ester <=> Enoylpimeloyl-[acp] methyl ester. 3-Hydroxypimeloyl-[acp] methyl ester <=> Enoylpimeloyl-[acp] methyl ester + H2O (R10121, EC 4.2.1.59). Catalysed by 3-hydroxyacyl-[acyl-carrier-protein] dehydratase: fabZ.
Step 9: Enoylpimeloyl-[acp] methyl ester <=> Pimeloyl-[acyl-carrier protein] methyl ester. Enoylpimeloyl-[acp] methyl ester + NADPH + H+ <=> Pimeloyl-[acyl-carrier protein] methyl ester + NADP+ (R10122, EC 1.3.1.10). Catalysed by enoyl-[acyl-carrier protein] reductase I: fabI.
Step 10: Pimeloyl-[acyl-carrier protein] methyl ester <=> Pimeloyl-[acyl-carrier protein]. Pimeloyl-[acyl-carrier protein] methyl ester + H2O <=> Pimeloyl-[acyl-carrier protein] + Methanol (R09725, EC 3.1.1.85). Catalysed by pimeloyl-[acyl-carrier protein] methyl ester esterase: bioH (RIN69_01540).

[Riboflavin biosynthesis, plants and bacteria, GTP => riboflavin/FMN/FAD (module M00125, complete in this genome)]
Step 1: GTP <=> 2,5-Diamino-6-(5-phospho-D-ribosylamino)pyrimidin-4(3H)-one. GTP + 4 H2O <=> Formate + 2,5-Diamino-6-(5-phospho-D-ribosylamino)pyrimidin-4(3H)-one + 2 Orthophosphate (R00425, EC 3.5.4.25). Catalysed by GTP cyclohydrolase II: ribA (RIN69_12450).
Step 2: 2,5-Diamino-6-(5-phospho-D-ribosylamino)pyrimidin-4(3H)-one <=> 5-Amino-6-(5'-phosphoribosylamino)uracil. 2,5-Diamino-6-(5-phospho-D-ribosylamino)pyrimidin-4(3H)-one + H2O <=> 5-Amino-6-(5'-phosphoribosylamino)uracil + Ammonia (R03459, EC 3.5.4.26). Catalysed by diaminohydroxyphosphoribosylaminopyrimidine deaminase / 5-amino-6-(5-phosphoribosylamino)uracil reductase: ribD (RIN69_05500).
Step 3: 5-Amino-6-(5'-phosphoribosylamino)uracil <=> 5-Amino-6-(5'-phospho-D-ribitylamino)uracil. 5-Amino-6-(5'-phospho-D-ribitylamino)uracil + NADP+ <=> 5-Amino-6-(5'-phosphoribosylamino)uracil + NADPH + H+ (R03458, EC 1.1.1.193). Catalysed by diaminohydroxyphosphoribosylaminopyrimidine deaminase / 5-amino-6-(5-phosphoribosylamino)uracil reductase: ribD.
Step 4: 5-Amino-6-(5'-phospho-D-ribitylamino)uracil <=> 5-Amino-6-(1-D-ribitylamino)uracil. 5-Amino-6-(5'-phospho-D-ribitylamino)uracil + H2O <=> 5-Amino-6-(1-D-ribitylamino)uracil + Orthophosphate (R07280, EC 3.1.3.104). Catalysed by FMN hydrolase / 5-amino-6-(5-phospho-D-ribitylamino)uracil phosphatase: yigB (RIN69_21285).
Step 5: New starting compound: D-Ribulose 5-phosphate <=> L-3,4-Dihydroxybutan-2-one 4-phosphate. D-Ribulose 5-phosphate <=> L-3,4-Dihydroxybutan-2-one 4-phosphate + Formate (R07281, EC 4.1.99.12). Catalysed by 3,4-dihydroxy 2-butanone 4-phosphate synthase: ribB (RIN69_19030).
